AGORA2 Enterococcus faecium UAA944: Phenylalanine metabolism
Organism: Enterococcus faecium UAA944
11 reactions and 14 genes.

1. 3-deoxy-D-arabino-heptulosonate 7-phosphate synthetase, EC 4.1.2.15
   D-Erythrose 4-phosphate + Water + Phosphoenolpyruvate -> 2-Dehydro-3-deoxy-D-arabino-heptonate 7-phosphate + hydrogenphosphate  (cytosol)
   Genes: SKO_RS09515 and unknown genes
   MetaNetX MNXR1486

2. 3-dehydroquinate synthase, EC 4.2.3.4
   2-Dehydro-3-deoxy-D-arabino-heptonate 7-phosphate -> 3-Dehydroquinate + hydrogenphosphate  (cytosol)
   Genes: SKO_RS09520
   MetaNetX MNXR1594

3. 3-dehydroquinate dehydratase, irreversible, EC 4.2.1.10
   3-Dehydroquinate -> 3-Dehydroshikimate + Water  (cytosol)
   Genes: SKO_RS08770
   MetaNetX MNXR55233

4. shikimate dehydrogenase, EC 1.1.1.25
   3-Dehydroshikimate + proton + Nicotinamide adenine dinucleotide phosphate - reduced <-> Nicotinamide adenine dinucleotide phosphate + Shikimate  (cytosol)
   Genes: SKO_RS10545
   MetaNetX MNXR55917

5. shikimate kinase, EC 2.7.1.71
   ATP + Shikimate -> ADP + proton + Shikimate 5-phosphate  (cytosol)
   Genes: 1157465.3.2050_1.peg
   MetaNetX MNXR4842

6. 3-phosphoshikimate 1-carboxyvinyltransferase, EC 2.5.1.19
   Phosphoenolpyruvate + Shikimate 5-phosphate <-> 5-O-(1-Carboxyvinyl)-3-phosphoshikimate + hydrogenphosphate  (cytosol)
   Genes: 1157465.3.2049_6.peg
   MetaNetX MNXR4464

7. chorismate synthase, EC 4.2.3.5
   5-O-(1-Carboxyvinyl)-3-phosphoshikimate -> chorismate + hydrogenphosphate  (cytosol)
   Genes: 1157465.3.2047_9.peg
   MetaNetX MNXR1160

8. chorismate mutase, EC 5.4.99.5
   chorismate -> Prephenate  (cytosol)
   Genes: 1157465.3.179_10.peg
   MetaNetX MNXR1159

9. L-arogenate:2-oxoglutarate aminotransferase, EC 2.6.1.57
   L-Arogenate + Oxaloacetate <-> L-aspartate + Prephenate  (cytosol)
   Genes: 1157465.3.1092_21.peg or 1157465.3.1646_21.peg or 1157465.3.1793_21.peg or 1157465.3.394_18.peg or 1157465.3.466_21.peg
   MetaNetX MNXR8691

10. prephenate dehydratase, EC 4.2.1.51
   proton + Prephenate -> Carbon dioxide + Water + keto-phenylpyruvate  (cytosol)
   Genes: 1157465.3.2051_13.peg
   MetaNetX MNXR4404

11. Phenylalanine Transaminase, EC 2.6.1.1, 2.6.1.42, 2.6.1.5, 2.6.1.57, 2.6.1.58, 2.6.1.9
   2-Oxoglutarate + L-phenylalanine <-> L-glutamate + keto-phenylpyruvate  (cytosol)
   Genes: 1157465.3.1092_21.peg or 1157465.3.1646_21.peg or 1157465.3.1793_21.peg or 1157465.3.394_18.peg or 1157465.3.466_21.peg
   Rhea 25155; KEGG R00694; MetaNetX MNXR102631

Genes: 1157465.3.179_10.peg, 1157465.3.2047_9.peg, SKO_RS09515, SKO_RS09520, SKO_RS08770, 1157465.3.1092_21.peg, 1157465.3.1646_21.peg, 1157465.3.1793_21.peg, 1157465.3.394_18.peg, 1157465.3.466_21.peg, 1157465.3.2051_13.peg, 1157465.3.2049_6.peg, SKO_RS10545, 1157465.3.2050_1.peg